KBase model GCF_000012425.1: Fatty acid biosynthesis
Organism: Dechloromonas aromatica RCB
29 reactions and 20 genes.
The model file names no subsystems; reactions are grouped by the subsystem or pathway that their identifiers have in BiGG, VMH, KEGG or MetaCyc, so a group may be only a fragment of its pathway.

1. biotin-carboxyl-carrier-protein:carbon-dioxide ligase (ADP-forming), EC 6.3.4.14
   ATP + H2CO3 + Holo-[carboxylase] ⇌ ADP + Phosphate + H+ + Carboxybiotin-carboxyl-carrier protein  (cytosol)
   Genes: DARO_RS20085 and DARO_RS20090
   KEGG R04385

2. Dodecanoyl-[acyl-carrier protein]:malonyl-CoA C-acyltransferase(decarboxylating, oxoacyl- and enoyl-reducing), EC 1.3.1.9, 2.3.1.86
   NADH + 2 H+ + (2E)-Dodecenoyl-[acp] → NAD + Dodecanoyl-ACP  (cytosol)
   Genes: DARO_RS09965 and DARO_RS05095
   KEGG R04724

3. dodecanoyl-[acyl-carrier-protein]:malonyl-[acyl-carrier-protein] C-acyltransferase (decarboxylating), EC 2.3.1.179, 2.3.1.180, 2.3.1.41
   Dodecanoyl-ACP + Malonyl-acyl-carrierprotein- → CO2 + 3-oxotetradecanoyl-acp + ACP  (cytosol)
   Genes: DARO_RS06105 and DARO_RS12235 and DARO_RS10380 and DARO_RS10400
   KEGG R04726

4. (3R)-3-Hydroxytetradecanoyl-[acyl-carrier-protein]:NADP+ oxidoreductase, EC 1.1.1.100, 2.3.1.85, 2.3.1.86
   NADP + HMA ⇌ NADPH + 3-oxotetradecanoyl-acp  (cytosol)
   Genes: DARO_RS19440 and DARO_RS10390 and DARO_RS07050 and DARO_RS00490
   KEGG R04566

5. [Acyl-carrier-protein] acetyltransferase
   CoA + H+ + hexadecanoyl-acp ⇌ Palmitoyl-CoA + ACP  (cytosol)
   Genes: DARO_RS10385 and DARO_RS20455

6. Malonyl-CoA:[acyl-carrier-protein] S-malonyltransferase, EC 2.3.1.39, 2.3.1.85, 2.3.1.86
   H+ + Malonyl-CoA + ACP ⇌ CoA + Malonyl-acyl-carrierprotein-  (cytosol)
   Genes: DARO_RS10385 and DARO_RS20455
   KEGG R01626

7. butyryl-[acyl-carrier protein]:malonyl-[acyl-carrier-protein] C-acyltransferase (decarboxylating), EC 2.3.1.179, 2.3.1.180, 2.3.1.41
   Butyryl-ACP + Malonyl-acyl-carrierprotein- → CO2 + 3-Oxohexanoyl-[acp] + ACP  (cytosol)
   Genes: DARO_RS06105 and DARO_RS12235 and DARO_RS10380 and DARO_RS10400
   KEGG R04952

8. (3R)-3-Hydroxyhexanoyl-[acyl-carrier-protein]:NADP+ oxidoreductase, EC 1.1.1.100, 2.3.1.85, 2.3.1.86
   NADP + D-3-Hydroxyhexanoyl-[acp] ⇌ NADPH + 3-Oxohexanoyl-[acp]  (cytosol)
   Genes: DARO_RS00490 and DARO_RS19440 and DARO_RS07050 and DARO_RS10390
   KEGG R04953

9. acetyl-CoA:[acyl-carrier-protein] S-acetyltransferase, EC 2.3.1.179, 2.3.1.180, 2.3.1.38
   Acetyl-CoA + ACP ⇌ CoA + Acetyl-ACP  (cytosol)
   Genes: DARO_RS06105 and DARO_RS12235 and DARO_RS10380 and DARO_RS10400
   KEGG R01624

10. Acyl-[acyl-carrier-protein]:malonyl-[acyl-carrier-protein] C-acyltransferase (decarboxylating), EC 2.3.1.179, 2.3.1.180, 2.3.1.41
   Malonyl-acyl-carrierprotein- + Acetyl-ACP → CO2 + Acetoacetyl-ACP + ACP  (cytosol)
   Genes: DARO_RS06105 and DARO_RS12235 and DARO_RS10380 and DARO_RS10400
   KEGG R04355

11. (3R)-3-Hydroxybutanoyl-[acyl-carrier protein]:NADP+ oxidoreductase, EC 1.1.1.100, 2.3.1.85, 2.3.1.86
   NADP + (R)-3-Hydroxybutanoyl-[acyl-carrier protein] ⇌ NADPH + Acetoacetyl-ACP  (cytosol)
   Genes: DARO_RS00490 and DARO_RS19440 and DARO_RS07050 and DARO_RS10390
   KEGG R04533

12. fatty-acyl-ACP synthase (n-C14:0ACP), mitochondrial
   H2O + 2 NADP + CO2 + Myristoyl-ACP + ACP → 2 NADPH + 2 H+ + Dodecanoyl-ACP + Malonyl-acyl-carrierprotein-  (cytosol)

13. hexanoyl-[acyl-carrier protein]:malonyl-[acyl-carrier-protein] C-acyltransferase (decarboxylating), EC 2.3.1.179, 2.3.1.180, 2.3.1.41
   H+ + Hexanoyl-ACP + Malonyl-acyl-carrierprotein- → CO2 + 3-oxooctanoyl-acp + ACP  (cytosol)
   Genes: DARO_RS06105 and DARO_RS12235 and DARO_RS10380 and DARO_RS10400
   KEGG R04957

14. (3R)-3-Hydroxyoctanoyl-[acyl-carrier-protein]:NADP+ oxidoreductase, EC 1.1.1.100, 2.3.1.85, 2.3.1.86
   NADP + (R)-3-Hydroxyoctanoyl-[acyl-carrier protein] ⇌ NADPH + H+ + 3-oxooctanoyl-acp  (cytosol)
   Genes: DARO_RS19440 and DARO_RS10390 and DARO_RS07050 and DARO_RS00490
   KEGG R04536

15. Decanoyl-[acyl-carrier protein]:malonyl-[acyl-carrier-protein] C-acyltransferase (decarboxylating), EC 2.3.1.179, 2.3.1.180, 2.3.1.41
   Decanoyl-ACP + Malonyl-acyl-carrierprotein- → CO2 + 3-oxododecanoyl-acp + ACP  (cytosol)
   Genes: DARO_RS06105 and DARO_RS12235 and DARO_RS10380 and DARO_RS10400
   KEGG R04963

16. (3R)-3-Hydroxydodecanoyl-[acyl-carrier-protein]:NADP+ oxidoreductase, EC 1.1.1.100, 2.3.1.85, 2.3.1.86
   NADP + D-3-Hydroxydodecanoyl-[acp] ⇌ NADPH + 3-oxododecanoyl-acp  (cytosol)
   Genes: DARO_RS19440 and DARO_RS10390 and DARO_RS07050 and DARO_RS00490
   KEGG R04964

17. Tetradecanoyl-[acyl-carrier protein]:malonyl-[acyl-carrier-protein] C-acyltransferase (decarboxylating), EC 2.3.1.179, 2.3.1.180, 2.3.1.41
   Myristoyl-ACP + Malonyl-acyl-carrierprotein- → CO2 + 3-oxohexadecanoyl-acp + ACP  (cytosol)
   Genes: DARO_RS06105 and DARO_RS12235 and DARO_RS10380 and DARO_RS10400
   KEGG R04968

18. (3R)-3-Hydroxypalmitoyl-[acyl-carrier-protein]:NADP+ oxidoreductase, EC 1.1.1.100, 2.3.1.85, 2.3.1.86
   NADP + R-3-hydroxypalmitoyl-acyl-carrierprotein- ⇌ NADPH + 3-oxohexadecanoyl-acp  (cytosol)
   Genes: DARO_RS19440 and DARO_RS10390 and DARO_RS07050 and DARO_RS00490
   KEGG R04543

19. Octanoyl-[acyl-carrier protein]:malonyl-[acyl-carrier-protein] C-acyltransferase (decarboxylating), EC 2.3.1.179, 2.3.1.180, 2.3.1.41
   Octanoyl-ACP + Malonyl-acyl-carrierprotein- → CO2 + 3-oxodecanoyl-acp + ACP  (cytosol)
   Genes: DARO_RS06105 and DARO_RS12235 and DARO_RS10380 and DARO_RS10400
   KEGG R04960

20. (3R)-3-Hydroxydecanoyl-[acyl-carrier-protein]:NADP+ oxidoreductase, EC 1.1.1.100, 2.3.1.85, 2.3.1.86
   NADP + (R)-3-Hydroxydecanoyl-[acyl-carrier protein] ⇌ NADPH + H+ + 3-oxodecanoyl-acp  (cytosol)
   Genes: DARO_RS00490 and DARO_RS19440 and DARO_RS07050 and DARO_RS10390
   KEGG R04534

21. Decanoyl-[acyl-carrier protein]:malonyl-CoA C-acyltransferase(decarboxylating, oxoacyl- and enoyl-reducing), EC 1.3.1.9, 2.3.1.86
   NADH + 2 H+ + (2E)-Decenoyl-[acp] → NAD + Decanoyl-ACP  (cytosol)
   Genes: DARO_RS09965 and DARO_RS05095
   KEGG R04961

22. Butyryl-[acyl-carrier protein]:malonyl-CoA C-acyltransferase(decarboxylating, oxoacyl- and enoyl-reducing), EC 1.3.1.9, 2.3.1.86
   NADH + 2 H+ + But-2-enoyl-[acyl-carrier protein] → NAD + Butyryl-ACP  (cytosol)
   Genes: DARO_RS09965 and DARO_RS05095
   KEGG R04429

23. rxn07579, EC 1.3.1.-, 1.3.1.9
   NADH + H+ + (2E)-Octadecenoyl-[acp] ⇌ NAD + Stearoyl-[acyl-carrier protein]  (cytosol)
   Genes: DARO_RS09965 and DARO_RS05095
   KEGG R07765

24. fatty-acid--CoA ligase (hexadecenoate), peroxisomal
   ATP + CoA + hexadecenoate → PPi + AMP + Hexadecenoyl-CoA  (cytosol)
   Genes: DARO_RS08015 and DARO_RS12140 and DARO_RS12520 and DARO_RS12120 and DARO_RS16565 and DARO_RS01335

25. Octanoyl-[acyl-carrier protein]:malonyl-CoA C-acyltransferase(decarboxylating, oxoacyl- and enoyl-reducing), EC 1.3.1.9, 2.3.1.86
   NADH + H+ + (2E)-Octenoyl-[acp] → NAD + Octanoyl-ACP  (cytosol)
   Genes: DARO_RS09965 and DARO_RS05095
   KEGG R04958

26. Palmitate:CoA ligase (AMP-forming), EC 6.2.1.3
   ATP + CoA + Palmitate → PPi + AMP + H+ + Palmitoyl-CoA  (cytosol)
   Genes: DARO_RS08015 and DARO_RS12140 and DARO_RS12520 and DARO_RS12120 and DARO_RS16565 and DARO_RS01335
   KEGG R01280

27. Hexadecanoyl-[acyl-carrier protein]:malonyl-CoA C-acyltransferase(decarboxylating, oxoacyl- and enoyl-reducing), EC 1.3.1.9, 2.3.1.86
   NADH + H+ + (2E)-Hexadecenoyl-[acp] → NAD + hexadecanoyl-acp  (cytosol)
   Genes: DARO_RS09965 and DARO_RS05095
   KEGG R04969

28. Tetradecanoyl-[acyl-carrier protein]:malonyl-CoA C-acyltransferase(decarboxylating, oxoacyl- and enoyl-reducing), EC 1.3.1.9, 2.3.1.86
   NADH + 2 H+ + (2E)-Tetradecenoyl-[acp] → NAD + Myristoyl-ACP  (cytosol)
   Genes: DARO_RS09965 and DARO_RS05095
   KEGG R04966

29. Hexanoyl-[acyl-carrier protein]:malonyl-CoA C-acyltransferase(decarboxylating, oxoacyl- and enoyl-reducing), EC 1.3.1.9, 2.3.1.86
   NADH + H+ + (2E)-Hexenoyl-[acp] → NAD + Hexanoyl-ACP  (cytosol)
   Genes: DARO_RS09965 and DARO_RS05095
   KEGG R04955

Genes: DARO_RS06105, DARO_RS12235, DARO_RS10380, DARO_RS10400, DARO_RS20085, DARO_RS20090, DARO_RS09965, DARO_RS05095, DARO_RS10385, DARO_RS20455, DARO_RS19440, DARO_RS10390, DARO_RS07050, DARO_RS00490, DARO_RS08015, DARO_RS12140, DARO_RS12520, DARO_RS12120, DARO_RS16565, DARO_RS01335